Fatty acid biosynthesis in Aeromonas dhakensis 277
Subsystem of AGORA2 Aeromonas dhakensis 277, a genome-scale metabolic model of Aeromonas dhakensis 277, version 2.01. It holds 3 reactions and 2 genes.

1. 3-Hydroxy-OPC4-CoA :NAD+ Oxidoreductase
   3-Hydroxy-OPC4-CoA + Nicotinamide adenine dinucleotide <=> 3-Oxo-OPC4-CoA + proton + Nicotinamide adenine dinucleotide - reduced  (cytosol)
   Genes: F883_RS0120315 or F883_RS0106710

2. 3-Hydroxy-OPC6-CoA:NAD+ Oxidoreductase
   3-Hydroxy-OPC6-CoA + Nicotinamide adenine dinucleotide <=> 3-Oxo-OPC6-CoA + proton + Nicotinamide adenine dinucleotide - reduced  (cytosol)
   Genes: F883_RS0106710 or F883_RS0120315

3. 3-Hydroxy-OPC8-CoA:NAD+ Oxidoreductase
   3-Hydroxy-OPC8-CoA + Nicotinamide adenine dinucleotide <=> 3-Oxo-OPC8-CoA + proton + Nicotinamide adenine dinucleotide - reduced  (cytosol)
   Genes: F883_RS0120315 or F883_RS0106710